AGORA2 Enterococcus faecalis ERV62: Transport, extracellular (part 2 of 2)
Organism: Enterococcus faecalis ERV62
178 reactions and 190 genes.

82. Glycyl-L-phenylalanine transport via ABC system
   ATP [cytosol] + Glycylphenylalanine [extracellular space] + H2O [cytosol] => ADP [cytosol] + Glycylphenylalanine [cytosol] + H+ [cytosol] + phosphate [cytosol]
   Genes: (HMPREF1335_RS10375 or HMPREF1335_RS15560) or (HMPREF1335_RS15570 or HMPREF1335_RS10385) or (HMPREF1335_RS10380 or HMPREF1335_RS15555) or (HMPREF1335_RS15840 or HMPREF1335_RS16765 or HMPREF1335_RS15575 or HMPREF1335_RS08575 or HMPREF1335_RS15680 or HMPREF1335_RS07935 or HMPREF1335_RS06625 or HMPREF1335_RS08830 or HMPREF1335_RS14830 or HMPREF1335_RS04400 or HMPREF1335_RS08835 or HMPREF1335_RS10400 or HMPREF1335_RS03820)

83. Glycyl-L-proline transport via ABC system
   ATP [cytosol] + Glycylproline [extracellular space] + H2O [cytosol] => ADP [cytosol] + Glycylproline [cytosol] + H+ [cytosol] + phosphate [cytosol]
   Genes: (HMPREF1335_RS15560 or HMPREF1335_RS10375) or (HMPREF1335_RS15570 or HMPREF1335_RS10385) or (HMPREF1335_RS10380 or HMPREF1335_RS15555) or (HMPREF1335_RS08835 or HMPREF1335_RS04400 or HMPREF1335_RS14830 or HMPREF1335_RS08830 or HMPREF1335_RS03820 or HMPREF1335_RS10400 or HMPREF1335_RS15575 or HMPREF1335_RS16765 or HMPREF1335_RS15840 or HMPREF1335_RS06625 or HMPREF1335_RS15680 or HMPREF1335_RS07935 or HMPREF1335_RS08575)

84. Glycyl-L-tyrosine transport via ABC system
   ATP [cytosol] + Glycyl-L-tyrosine [extracellular space] + H2O [cytosol] => ADP [cytosol] + Glycyl-L-tyrosine [cytosol] + H+ [cytosol] + phosphate [cytosol]
   Genes: (HMPREF1335_RS15560 or HMPREF1335_RS10375) or (HMPREF1335_RS15570 or HMPREF1335_RS10385) or (HMPREF1335_RS15555 or HMPREF1335_RS10380) or (HMPREF1335_RS15575 or HMPREF1335_RS16765 or HMPREF1335_RS15840 or HMPREF1335_RS06625 or HMPREF1335_RS15680 or HMPREF1335_RS08575 or HMPREF1335_RS07935 or HMPREF1335_RS04400 or HMPREF1335_RS08835 or HMPREF1335_RS14830 or HMPREF1335_RS08830 or HMPREF1335_RS03820 or HMPREF1335_RS10400)

85. Glycine Reversible Transport via Proton Symport
   Glycine [extracellular space] + H+ [extracellular space] <=> Glycine [cytosol] + H+ [cytosol]
   Genes: 1134792.3.1469_7.peg

86. guanine transport in via proton symport
   Guanine [extracellular space] + H+ [extracellular space] => Guanine [cytosol] + H+ [cytosol]

87. H2O Transport via Diffusion
   H2O [extracellular space] <=> H2O [cytosol]

88. Heme transport via ABC system, EC 3.6.3.41
   ATP [cytosol] + H2O [cytosol] + Protoheme [extracellular space] => ADP [cytosol] + H+ [cytosol] + Protoheme [cytosol] + phosphate [cytosol]

89. Mercury (Hg+2) ABC transporter
   ATP [cytosol] + H2O [cytosol] + Hg2+ [cytosol] => ADP [cytosol] + H+ [cytosol] + Hg2+ [extracellular space] + phosphate [cytosol]
   Genes: HMPREF1335_RS06425 or HMPREF1335_RS19405 or HMPREF1335_RS05425 or HMPREF1335_RS14020

90. L-histidine reversible transport via proton symport
   H+ [extracellular space] + L-histidine [extracellular space] <=> H+ [cytosol] + L-histidine [cytosol]

91. Hydroxymethylpyrimidine transport via ABC
   4-Amino-5-hydroxymethyl-2-methylpyrimidine [extracellular space] + ATP [cytosol] + H2O [cytosol] => 4-Amino-5-hydroxymethyl-2-methylpyrimidine [cytosol] + ADP [cytosol] + H+ [cytosol] + phosphate [cytosol]
   Genes: 1134792.3.55_28.peg or 1134792.3.56_29.peg or 1134792.3.57_26.peg

92. Hypoxanthine Transport
   Hypoxanthine [extracellular space] <=> Hypoxanthine [cytosol]
   Genes: HMPREF1335_RS14540 or HMPREF1335_RS15030

93. L-isoleucine reversible transport via proton symport
   H+ [extracellular space] + L-isoleucine [extracellular space] <=> H+ [cytosol] + L-isoleucine [cytosol]
   Genes: HMPREF1335_RS17280

94. Transport of L-Isoleucine  via Sodium Symport
   L-isoleucine [extracellular space] + Sodium [extracellular space] => L-isoleucine [cytosol] + Sodium [cytosol]
   Genes: 1134792.3.2630_27.peg

95. Lactulose transport via proton symport
   H+ [extracellular space] + Lactulose [extracellular space] <=> H+ [cytosol] + Lactulose [cytosol]

96. lactose transport via ABC system (import)
   ATP [cytosol] + H2O [cytosol] + Lactose [extracellular space] => ADP [cytosol] + H+ [cytosol] + Lactose [cytosol] + phosphate [cytosol]

97. L-leucine reversible transport via proton symport
   H+ [extracellular space] + L-leucine [extracellular space] <=> H+ [cytosol] + L-leucine [cytosol]
   Genes: HMPREF1335_RS17280

98. Transport of L-Leucine via Sodium Symport
   L-leucine [extracellular space] + Sodium [extracellular space] => L-leucine [cytosol] + Sodium [cytosol]
   Genes: 1134792.3.2630_27.peg

99. L-lysine reversible transport via proton symport
   H+ [extracellular space] + L-lysine [extracellular space] <=> H+ [cytosol] + L-lysine [cytosol]
   Genes: 1134792.3.2633_28.peg

100. L-Lactate Reversible Transport via Proton Symport
   H+ [extracellular space] + L-lactate [extracellular space] <=> H+ [cytosol] + L-lactate [cytosol]

101. maltohexaose transport via ABC system
   ATP [cytosol] + H2O [cytosol] + Maltohexaose [extracellular space] => ADP [cytosol] + H+ [cytosol] + Maltohexaose [cytosol] + phosphate [cytosol]
   Genes: HMPREF1335_RS12495 or HMPREF1335_RS12490 or HMPREF1335_RS12500

102. Maltotriose transport via ABC system, EC 3.6.3
   ATP [cytosol] + H2O [cytosol] + maltotriose [extracellular space] => ADP [cytosol] + H+ [cytosol] + maltotriose [cytosol] + phosphate [cytosol]
   Genes: unknown gene and HMPREF1335_RS12500 and HMPREF1335_RS12490 and HMPREF1335_RS12495

103. maltose transport via ABC system, EC 3.6.3.19
   ATP [cytosol] + H2O [cytosol] + Maltose [extracellular space] => ADP [cytosol] + H+ [cytosol] + Maltose [cytosol] + phosphate [cytosol]
   Genes: (HMPREF1335_RS17660 and HMPREF1335_RS17655 and HMPREF1335_RS17665) or HMPREF1335_RS10245 or (HMPREF1335_RS12495 and HMPREF1335_RS12490 and HMPREF1335_RS12500)

104. maltose transport via PEP:Pyr PTS
   Maltose [extracellular space] + Phosphoenolpyruvate [cytosol] => Maltose 6-phosphate [cytosol] + Pyruvate [cytosol]
   Genes: (HMPREF1335_RS08725 or HMPREF1335_RS10725) and unknown gene and (HMPREF1335_RS10725 or HMPREF1335_RS08725) and HMPREF1335_RS19180

105. L-malate reversible transport via proton symport
   H+ [extracellular space] + L-malate [extracellular space] <=> H+ [cytosol] + L-malate [cytosol]

106. mannose transport via ABC transporter
   ATP [cytosol] + H2O [cytosol] + D-Mannose [extracellular space] => ADP [cytosol] + H+ [cytosol] + D-Mannose [cytosol] + phosphate [cytosol]

107. D-mannose transport via PEP:Pyr PTS
   D-Mannose [extracellular space] + Phosphoenolpyruvate [cytosol] => D-Mannose 6-phosphate [cytosol] + Pyruvate [cytosol]
   Genes: (HMPREF1335_RS18400 or HMPREF1335_RS08750) or (HMPREF1335_RS19180 and (HMPREF1335_RS18395 or HMPREF1335_RS08755) and (HMPREF1335_RS08760 or HMPREF1335_RS18385) and (HMPREF1335_RS08765 or HMPREF1335_RS13110 or HMPREF1335_RS18390 or HMPREF1335_RS0103645 or HMPREF1335_RS08760) and unknown gene)

108. L-methionyl-L-alanine transport via ABC system
   ATP [cytosol] + H2O [cytosol] + L-methionyl-L-alanine [extracellular space] => ADP [cytosol] + H+ [cytosol] + L-methionyl-L-alanine [cytosol] + phosphate [cytosol]
   Genes: (HMPREF1335_RS10375 or HMPREF1335_RS15560) or (HMPREF1335_RS15570 or HMPREF1335_RS10385) or (HMPREF1335_RS10380 or HMPREF1335_RS15555) or (HMPREF1335_RS03820 or HMPREF1335_RS10400 or HMPREF1335_RS08835 or HMPREF1335_RS04400 or HMPREF1335_RS14830 or HMPREF1335_RS08830 or HMPREF1335_RS06625 or HMPREF1335_RS08575 or HMPREF1335_RS15680 or HMPREF1335_RS07935 or HMPREF1335_RS15575 or HMPREF1335_RS15840 or HMPREF1335_RS16765)

109. D-methionine transport via ABC system
   ATP [cytosol] + H2O [cytosol] + D-Methionine [extracellular space] => ADP [cytosol] + H+ [cytosol] + D-Methionine [cytosol] + phosphate [cytosol]
   Genes: (HMPREF1335_RS18050 or WP_002359679.1 or HMPREF1335_RS05015 or HMPREF1335_RS15115) and (HMPREF1335_RS18045 or HMPREF1335_RS05020) and unknown gene

110. L-methionine S-oxide transport via ABC system
   ATP [cytosol] + H2O [cytosol] + L-Methionine Sulfoxide [extracellular space] => ADP [cytosol] + H+ [cytosol] + L-Methionine Sulfoxide [cytosol] + phosphate [cytosol]
   Genes: unknown gene and (HMPREF1335_RS18045 or HMPREF1335_RS05020) and (HMPREF1335_RS05015 or HMPREF1335_RS15115 or HMPREF1335_RS18050 or WP_002359679.1)

111. L-methionine R-oxide transport via ABC system
   ATP [cytosol] + H2O [cytosol] + L-methionine-R-sulfoxide [extracellular space] => ADP [cytosol] + H+ [cytosol] + L-methionine-R-sulfoxide [cytosol] + phosphate [cytosol]
   Genes: unknown gene and (HMPREF1335_RS05020 or HMPREF1335_RS18045) and (HMPREF1335_RS15115 or HMPREF1335_RS05015 or HMPREF1335_RS18050 or WP_002359679.1)

112. L-methionine transport via ABC system
   ATP [cytosol] + H2O [cytosol] + L-methionine [extracellular space] => ADP [cytosol] + H+ [cytosol] + L-methionine [cytosol] + phosphate [cytosol]
   Genes: 1134792.3.1466_23.peg or 1134792.3.2215_23.peg or 1134792.3.2216_24.peg or 1134792.3.2217_25.peg or 1134792.3.2762_26.peg or 1134792.3.2764_28.peg or 1134792.3.2772_24.peg

113. Menaquinone Secretion/ Uptake (Menaquinone 8)
   Menaquinone 8 [cytosol] <=> Menaquinone 8 [extracellular space]

114. mannitol transport via PEP:Pyr PTS
   D-Mannitol [extracellular space] + Phosphoenolpyruvate [cytosol] => D-Mannitol 1-phosphate [cytosol] + Pyruvate [cytosol]
   Genes: (HMPREF1335_RS13265 or HMPREF1335_RS13280) and unknown gene and HMPREF1335_RS19180 and (HMPREF1335_RS13290 or HMPREF1335_RS13270) and (HMPREF1335_RS13270 or HMPREF1335_RS13290)

115. manganese transport via ABC system, EC 3.6.3.35
   ATP [cytosol] + H2O [cytosol] + Mn2+ [extracellular space] => ADP [cytosol] + H+ [cytosol] + Mn2+ [cytosol] + phosphate [cytosol]
   Genes: unknown gene and (HMPREF1335_RS05075 or HMPREF1335_RS18080) and HMPREF1335_RS18075 and HMPREF1335_RS18070

116. manganese transport in via proton symport
   H+ [extracellular space] + Mn2+ [extracellular space] => H+ [cytosol] + Mn2+ [cytosol]
   Genes: HMPREF1335_RS18635 or HMPREF1335_RS16780

117. Menaquinone 7 secretion
   Menaquinone 7 [cytosol] => Menaquinone 7 [extracellular space]

118. Transport of Thf, Extracellular
   5-Methyltetrahydrofolate [cytosol] => 5-Methyltetrahydrofolate [extracellular space]

119. Nicotinic acid transport in via ABC transporter
   ATP [cytosol] + H2O [cytosol] + Nicotinate [extracellular space] => ADP [cytosol] + H+ [cytosol] + Nicotinate [cytosol] + phosphate [cytosol]
   Genes: 1134792.3.1265.peg

120. Sodium Proton Antiporter (H:Na Is 1:1)
   H+ [extracellular space] + Sodium [cytosol] <=> H+ [cytosol] + Sodium [extracellular space]
   Genes: (HMPREF1335_RS06910 or HMPREF1335_RS09490) or ((WP_002363118.1 or WP_002383673.1) and (HMPREF1335_RS06910 or HMPREF1335_RS09490))

121. Transport of Ammonium ion, EC 3.2.1.18
   Ammonium [extracellular space] <=> Ammonium [cytosol]

122. NMN permease
   NMN [extracellular space] => NMN [cytosol]
   Genes: 1134792.3.3016_8.peg

123. O2 transport in via diffusion
   O2 [extracellular space] => O2 [cytosol]

124. Lead (Pb+2) ABC transporter
   ATP [cytosol] + H2O [cytosol] + Lead [cytosol] => ADP [cytosol] + H+ [cytosol] + Lead [extracellular space] + phosphate [cytosol]
   Genes: HMPREF1335_RS19405 or HMPREF1335_RS06425 or HMPREF1335_RS05425 or HMPREF1335_RS14020

125. phosphate transport via ABC system, EC 3.6.3.27
   ATP [cytosol] + H2O [cytosol] + phosphate [extracellular space] => ADP [cytosol] + H+ [cytosol] + 2 phosphate [cytosol]
   Genes: HMPREF1335_RS07780 and HMPREF1335_RS07775 and (HMPREF1335_RS07525 or HMPREF1335_RS07785) and (HMPREF1335_RS07770 or HMPREF1335_RS07765)

126. Transport of Orthophosphate, EC 3.2.1.18
   H+ [extracellular space] + phosphate [extracellular space] <=> H+ [cytosol] + phosphate [cytosol]
   Genes: HMPREF1335_RS09255

127. Pantothenate transport via ECF transporter
   ATP [cytosol] + H2O [cytosol] + (R)-Pantothenate [extracellular space] => ADP [cytosol] + H+ [cytosol] + phosphate [cytosol] + (R)-Pantothenate [cytosol]

128. Diphosphate export via proton symport
   H+ [cytosol] + Diphosphate [cytosol] => H+ [extracellular space] + Diphosphate [extracellular space]
   Genes: HMPREF1335_RS09255

129. L-proline transport via ABC system
   ATP [cytosol] + H2O [cytosol] + L-proline [extracellular space] => ADP [cytosol] + H+ [cytosol] + phosphate [cytosol] + L-proline [cytosol]
   Genes: HMPREF1335_RS18975 or HMPREF1335_RS18980

130. Putrescine-ABC transport, EC 3.6.3.31
   ATP [cytosol] + H2O [cytosol] + Putrescine [extracellular space] => ADP [cytosol] + H+ [cytosol] + phosphate [cytosol] + Putrescine [cytosol]
   Genes: unknown gene and (HMPREF1335_RS14130 or HMPREF1335_RS11870) and (HMPREF1335_RS11865 or HMPREF1335_RS14145) and unknown gene and (HMPREF1335_RS14140 or HMPREF1335_RS11855) and unknown gene and (HMPREF1335_RS11860 or HMPREF1335_RS14135)

131. Pyridoxamine transport via ECF transporter
   ATP [cytosol] + H2O [cytosol] + Pyridoxamine [extracellular space] => ADP [cytosol] + H+ [cytosol] + phosphate [cytosol] + Pyridoxamine [cytosol]

132. Pyridoxine transport via ECF transporter
   ATP [cytosol] + H2O [cytosol] + Pyridoxine [extracellular space] => ADP [cytosol] + H+ [cytosol] + phosphate [cytosol] + Pyridoxine [cytosol]

133. Pyridoxal transport via ECF transporter
   ATP [cytosol] + H2O [cytosol] + Pyridoxal [extracellular space] => ADP [cytosol] + H+ [cytosol] + phosphate [cytosol] + Pyridoxal [cytosol]

134. Ubiquinone-8 uptake via ABC transporter
   ATP [cytosol] + H2O [cytosol] + Ubiquinone-8 [extracellular space] => ADP [cytosol] + H+ [cytosol] + phosphate [cytosol] + Ubiquinone-8 [cytosol]

135. beta-glucuronidase reaction product export R406
   R406 [cytosol] => R406 [extracellular space]

136. R788 (Fostamatinib) transport in via proton symport
   H+ [extracellular space] + R788 (Fostamatinib) [extracellular space] => H+ [cytosol] + R788 (Fostamatinib) [cytosol]

137. riboflavin transport in via proton symport
   H+ [extracellular space] + Riboflavin [extracellular space] => H+ [cytosol] + Riboflavin [cytosol]
   Genes: HMPREF1335_RS06750

138. Postulated Transport Reaction
   Riboflavin [extracellular space] <=> Riboflavin [cytosol]
   Genes: 1134792.3.496.peg

139. salicin transport via PEP:Pyr PTS
   Phosphoenolpyruvate [cytosol] + Salicin [extracellular space] => Pyruvate [cytosol] + Salicin 6-phosphate [cytosol]
   Genes: HMPREF1335_RS19180 and (HMPREF1335_RS09615 or HMPREF1335_RS07065 or HMPREF1335_RS13900) and (HMPREF1335_RS09615 or HMPREF1335_RS07065 or HMPREF1335_RS13900) and unknown gene and (HMPREF1335_RS13900 or HMPREF1335_RS09615 or HMPREF1335_RS07065)

140. D sorbitol transport via PEPPyr PTS
   Phosphoenolpyruvate [cytosol] + D-glucitol [extracellular space] => Pyruvate [cytosol] + D-Sorbitol 6-phosphate [cytosol]
   Genes: HMPREF1335_RS19180 and HMPREF1335_RS08115 and unknown gene and HMPREF1335_RS08120 and HMPREF1335_RS08125

141. L-serine reversible transport via proton symport
   H+ [extracellular space] + L-serine [extracellular space] <=> H+ [cytosol] + L-serine [cytosol]

142. sulfate transport in via proton symport
   H+ [extracellular space] + sulfate [extracellular space] <=> H+ [cytosol] + sulfate [cytosol]
   Genes: WP_002383353.1 or HMPREF1335_RS10330

143. spermidine transport via ABC system, EC 3.6.3.31
   ATP [cytosol] + H2O [cytosol] + Spermidine [extracellular space] => ADP [cytosol] + H+ [cytosol] + phosphate [cytosol] + Spermidine [cytosol]
   Genes: unknown gene and (HMPREF1335_RS11870 or HMPREF1335_RS14130) and (HMPREF1335_RS11865 or HMPREF1335_RS14145) and unknown gene and (HMPREF1335_RS14140 or HMPREF1335_RS11855) and unknown gene and (HMPREF1335_RS11860 or HMPREF1335_RS14135)

144. succinate transport via proton symport
   H+ [extracellular space] + Succinate [extracellular space] <=> H+ [cytosol] + Succinate [cytosol]

145. sucrose transport via PEP:Pyr PTS, EC 2.7.1.69
   Phosphoenolpyruvate [cytosol] + Sucrose [extracellular space] => Pyruvate [cytosol] + Sucrose 6-phosphate [cytosol]
   Genes: unknown gene and (HMPREF1335_RS04775 or HMPREF1335_RS09220 or HMPREF1335_RS07035) and (HMPREF1335_RS07035 or HMPREF1335_RS09220 or HMPREF1335_RS04775) and HMPREF1335_RS19180

146. Tetrahydrofolate secretion
   5,6,7,8-Tetrahydrofolate [cytosol] => 5,6,7,8-Tetrahydrofolate [extracellular space]

147. thiamine transport via ABC system
   ATP [cytosol] + H2O [cytosol] + Thiamin [extracellular space] => ADP [cytosol] + H+ [cytosol] + phosphate [cytosol] + Thiamin [cytosol]
   Genes: 1134792.3.2357.peg

148. Thiamine Transport in via Proton Antiport
   H+ [cytosol] + Thiamin [extracellular space] <=> H+ [extracellular space] + Thiamin [cytosol]
   Genes: HMPREF1335_RS13575

149. L-threonine reversible transport via proton symport
   H+ [extracellular space] + L-threonine [extracellular space] <=> H+ [cytosol] + L-threonine [cytosol]

150. Trimethylamine N-oxide transport via proton symport, reversible
   H+ [extracellular space] + Trimethylamine N-oxide [extracellular space] <=> H+ [cytosol] + Trimethylamine N-oxide [cytosol]

151. Trimethylamine transport via proton symport, reversible
   H+ [extracellular space] + trimethylamine [extracellular space] <=> H+ [cytosol] + trimethylamine [cytosol]

152. trehalose transport via PEP:Pyr PTS, EC 2.7.1.69
   Phosphoenolpyruvate [cytosol] + Trehalose [extracellular space] => Pyruvate [cytosol] + alpha,alpha-Trehalose 6-phosphate [cytosol]
   Genes: unknown gene and HMPREF1335_RS17705 and HMPREF1335_RS17705 and HMPREF1335_RS19180

153. L-tryptophan reversible transport via proton symport
   H+ [extracellular space] + L-tryptophan [extracellular space] <=> H+ [cytosol] + L-tryptophan [cytosol]

154. Tyramine transport in via proton symport reversible
   H+ [extracellular space] + Tyramine [extracellular space] <=> H+ [cytosol] + Tyramine [cytosol]

155. L-tyrosine reversible transport via proton symport
   H+ [extracellular space] + L-tyrosine [extracellular space] <=> H+ [cytosol] + L-tyrosine [cytosol]
   Genes: 1134792.3.296.peg

156. uracil transport in via proton symport
   H+ [extracellular space] + uracil [extracellular space] => H+ [cytosol] + uracil [cytosol]
   Genes: HMPREF1335_RS13575 or (WP_002357410.1 or HMPREF1335_RS07600)

157. L-valine reversible transport via proton symport
   H+ [extracellular space] + L-valine [extracellular space] <=> H+ [cytosol] + L-valine [cytosol]
   Genes: HMPREF1335_RS17280

158. L-Valine Transport in via Sodium Symport
   Sodium [extracellular space] + L-valine [extracellular space] => Sodium [cytosol] + L-valine [cytosol]
   Genes: 1134792.3.2630_27.peg

159. xanthine transport in via proton symport
   H+ [extracellular space] + Xanthine [extracellular space] => H+ [cytosol] + Xanthine [cytosol]
   Genes: 1134792.3.1012.peg

160. zinc transport via ABC system, EC 3.6.3.5
   ATP [cytosol] + H2O [cytosol] + Zinc [extracellular space] => ADP [cytosol] + H+ [cytosol] + phosphate [cytosol] + Zinc [cytosol]
   Genes: HMPREF1335_RS08600 and HMPREF1335_RS08595 and HMPREF1335_RS08605

161. Major Facilitator (Mfs) Tcdb:2.A.18.6.3
   L-glutamate [extracellular space] + Sodium [extracellular space] => L-glutamate [cytosol] + Sodium [cytosol]
   Genes: HMPREF1335_RS04175

162. Major Facilitator(MFS) TCDB:2.A.1.14.6
   Chloride [extracellular space] <=> Chloride [cytosol]

163. 7-Aminoclonazepam transport, reversible, hypothetical reaction
   7-Aminoclonazepam [extracellular space] <=> 7-Aminoclonazepam [cytosol]

164. 7-Amino Nitrozepam transport, reversible, hypothetical reaction
   7-Amino Nitrozepam [extracellular space] <=> 7-Amino Nitrozepam [cytosol]

165. Chloramphenicol transport, reversible, hypothetical reaction
   Chloramphenicol [extracellular space] <=> Chloramphenicol [cytosol]

166. Clonazepam transport, reversible, hypothetical reaction
   Clonazepam [extracellular space] <=> Clonazepam [cytosol]

167. Nitrosochloramphenicol transport, reversible, hypothetical reaction
   Nitrosochloramphenicol [extracellular space] <=> Nitrosochloramphenicol [cytosol]

168. Nitrazepam transport, reversible, hypothetical reaction
   Nitrazepam, Benzalin, Neozepam [extracellular space] <=> Nitrazepam, Benzalin, Neozepam [cytosol]

169. Copper transport via ABC system, EC 3.6.3.4
   ATP [cytosol] + Cu2+ [extracellular space] + H2O [cytosol] => ADP [cytosol] + Cu2+ [cytosol] + H+ [cytosol] + phosphate [cytosol]
   Genes: HMPREF1335_RS09480 or HMPREF1335_RS14020 or WP_002361337.1 or HMPREF1335_RS06425 or HMPREF1335_RS19405 or HMPREF1335_RS05425

170. Copper export via ATPase, EC 3.6.3, 3.6.3.4
   ATP [cytosol] + Cu2+ [cytosol] + H2O [cytosol] => ADP [cytosol] + Cu2+ [extracellular space] + H+ [cytosol] + phosphate [cytosol]
   Genes: HMPREF1335_RS06425 or HMPREF1335_RS19405 or HMPREF1335_RS05425 or WP_002361337.1 or HMPREF1335_RS14020 or HMPREF1335_RS09480

171. H+/K+ Gastric/Non-Gastric P-ATPase And ABC ATPase, EC 3.6.3.10, 3.6.3.12
   ATP [cytosol] + H2O [cytosol] + potassium [extracellular space] => ADP [cytosol] + H+ [extracellular space] + potassium [cytosol] + phosphate [cytosol]
   Genes: HMPREF1335_RS16665 or HMPREF1335_RS16660 or HMPREF1335_RS16670

172. potassium transport via uniport reversible (facilitated diffusion)
   potassium [extracellular space] <=> potassium [cytosol]

173. potassium proton antiporter irreversible
   H+ [extracellular space] + potassium [cytosol] => H+ [cytosol] + potassium [extracellular space]
   Genes: HMPREF1335_RS09495 or HMPREF1335_RS05990

174. ammonium transport out via K+ antiport
   potassium [cytosol] + Ammonium [extracellular space] => potassium [extracellular space] + Ammonium [cytosol]
   Genes: HMPREF1335_RS16385

175. magnesium transport via ABC system, EC 3.6.3.2
   ATP [cytosol] + H2O [cytosol] + magnesium [extracellular space] => ADP [cytosol] + H+ [cytosol] + magnesium [cytosol] + phosphate [cytosol]

176. magnesium transport in/out via permease (no H+)
   magnesium [cytosol] <=> magnesium [extracellular space]
   Genes: HMPREF1335_RS10875

177. D-ribose transport out via ABC system
   ATP [cytosol] + H2O [cytosol] + D-ribose [cytosol] => ADP [cytosol] + H+ [cytosol] + phosphate [cytosol] + D-ribose [extracellular space]
   Genes: HMPREF1335_RS14565 and unknown genes

178. D-ribose transport via ABC system, EC 3.6.3.17
   ATP [cytosol] + H2O [cytosol] + D-ribose [extracellular space] => ADP [cytosol] + H+ [cytosol] + phosphate [cytosol] + D-ribose [cytosol]
   Genes: unknown genes and HMPREF1335_RS14565 and unknown gene) or HMPREF1335_RS14560